One subsystem of 1261064.4 (emmamglass/bacterialvaginosis_interactions), a genome-scale metabolic model of Gardnerella vaginalis JCP8066: 6 reactions and 4 genes.
The model file names no subsystems; reactions are grouped by the subsystem or pathway that their identifiers have in BiGG, VMH, KEGG or MetaCyc, so a group may be only a fragment of its pathway.
Gene identifiers with a prefix, such as gvh:HMPREF9231_0090, appear to be sequence matches in KEGG and can belong to other species.

1. Hydroxyethylthiazole Kinase, EC 2.7.1.50
   4-Methyl-5--2-hydroxyethyl-thiazole + ATP <=> 4-Methyl-5--2-phosphoethyl-thiazole + ADP + H+  (cytosol)
   Genes: gvh:HMPREF9231_0090

2. Hydroxymethylpyrimidine Kinase (Phosphorylating), EC 2.7.1.49
   Toxopyrimidine + ATP <=> ADP + H+ + 4-Amino-5-phosphomethyl-2-methylpyrimidine  (cytosol)
   Genes: gvg:HMPREF0421_20209

3. Hydroxymethylpyrimidine Phosphokinase, EC 2.7.4.7
   4-Amino-5-phosphomethyl-2-methylpyrimidine + ATP <=> 4-Amino-2-methyl-5-diphosphomethylpyrimidine + ADP  (cytosol)
   Genes: gvg:HMPREF0421_20209

4. Thiamine Pyrophosphokinase, EC 2.7.6.2
   Thiamin + ATP <=> AMP + TPP + H+  (cytosol)
   Genes: gvg:HMPREF0421_21167

5. Thiamin Diphosphate Phosphohydrolase, EC 3.6.1.15
   H2O + TPP <=> Phosphate + H+ + Thiamine phosphate  (cytosol)
   Genes: psuu:Psuf_007680

6. Rxnqt-4191.D, EC 3.1.3.-, 3.1.3.100, 3.1.3.2
   Thiamine phosphate + H2O => Phosphate + H+ + Thiamin  (cytosol)
   Genes: psuu:Psuf_007680

Genes: gvh:HMPREF9231_0090, gvg:HMPREF0421_21167, gvg:HMPREF0421_20209, psuu:Psuf_007680

Subsystem: Thiamine metabolism